A KEGG organism pathway
Organism: Saliniradius amylolyticus (Prokaryotes > Bacteria > other Gammaproteobacteria > Saliniradius) (part 2 of 8)
The steps and any description are KEGG's general ones. This genome's genes are matched to them by orthology.

[Reaction sequence 6]
7. (S)-2-Aceto-2-hydroxybutanoate <=> (R)-3-Hydroxy-3-methyl-2-oxopentanoate (R05069, EC 1.1.1.86). Catalysed by ketol-acid reductoisomerase: ilvC.
8. (R)-3-Hydroxy-3-methyl-2-oxopentanoate => (R)-2,3-Dihydroxy-3-methylpentanoate. (R)-2,3-Dihydroxy-3-methylpentanoate + NADP+ <=> (R)-3-Hydroxy-3-methyl-2-oxopentanoate + NADPH + H+ (R05068, EC 1.1.1.86). Catalysed by ketol-acid reductoisomerase: ilvC.
9. (R)-2,3-Dihydroxy-3-methylpentanoate <=> (S)-3-Methyl-2-oxopentanoic acid. (R)-2,3-Dihydroxy-3-methylpentanoate <=> (S)-3-Methyl-2-oxopentanoic acid + H2O (R05070, EC 4.2.1.9). Catalysed by dihydroxy-acid dehydratase: ilvD.
10. (S)-3-Methyl-2-oxopentanoic acid <=> L-Isoleucine. L-Isoleucine + 2-Oxoglutarate <=> (S)-3-Methyl-2-oxopentanoic acid + L-Glutamate (R02199, EC 2.6.1.42). Catalysed by branched-chain amino acid aminotransferase: ilvE.

[Reaction sequence 7]
1. 5-Phospho-alpha-D-ribose 1-diphosphate + L-Glutamine <=> 5-Phosphoribosylamine. 5-Phosphoribosylamine + Diphosphate + L-Glutamate <=> L-Glutamine + 5-Phospho-alpha-D-ribose 1-diphosphate + H2O (R01072, EC 2.4.2.14). Catalysed by amidophosphoribosyltransferase: purF (HMF8227_01947).
2. 5-Phosphoribosylamine <=> 5'-Phosphoribosylglycinamide. ATP + 5-Phosphoribosylamine + Glycine <=> ADP + Orthophosphate + 5'-Phosphoribosylglycinamide (R04144, EC 6.3.4.13). Catalysed by phosphoribosylamine---glycine ligase: purD (HMF8227_02855).
3. 5'-Phosphoribosylglycinamide <=> 5'-Phosphoribosyl-N-formylglycinamide. 10-Formyltetrahydrofolate + 5'-Phosphoribosylglycinamide <=> Tetrahydrofolate + 5'-Phosphoribosyl-N-formylglycinamide (R04325, EC 2.1.2.2). Catalysed by phosphoribosylglycinamide formyltransferase 1: purN (HMF8227_01381).
4. 5'-Phosphoribosyl-N-formylglycinamide <=> 2-(Formamido)-N1-(5'-phosphoribosyl)acetamidine. ATP + 5'-Phosphoribosyl-N-formylglycinamide + L-Glutamine + H2O <=> ADP + Orthophosphate + 2-(Formamido)-N1-(5'-phosphoribosyl)acetamidine + L-Glutamate (R04463, EC 6.3.5.3). Catalysed by phosphoribosylformylglycinamidine synthase: purL (HMF8227_02232).
5. 2-(Formamido)-N1-(5'-phosphoribosyl)acetamidine <=> Aminoimidazole ribotide. ATP + 2-(Formamido)-N1-(5'-phosphoribosyl)acetamidine <=> ADP + Orthophosphate + Aminoimidazole ribotide (R04208, EC 6.3.3.1). Catalysed by phosphoribosylformylglycinamidine cyclo-ligase: purM (HMF8227_01382).
6. Aminoimidazole ribotide <=> 5-Carboxyamino-1-(5-phospho-D-ribosyl)imidazole. ATP + Aminoimidazole ribotide + HCO3- <=> ADP + Orthophosphate + 5-Carboxyamino-1-(5-phospho-D-ribosyl)imidazole (R07404, EC 6.3.4.18). Catalysed by 5-(carboxyamino)imidazole ribonucleotide synthase: purK (HMF8227_00372).
7. 5-Carboxyamino-1-(5-phospho-D-ribosyl)imidazole <=> 1-(5-Phospho-D-ribosyl)-5-amino-4-imidazolecarboxylate (R07405, EC 5.4.99.18). Catalysed by 5-(carboxyamino)imidazole ribonucleotide mutase: purE (HMF8227_00371).
8. 1-(5-Phospho-D-ribosyl)-5-amino-4-imidazolecarboxylate <=> 1-(5'-Phosphoribosyl)-5-amino-4-(N-succinocarboxamide)-imidazole. ATP + 1-(5-Phospho-D-ribosyl)-5-amino-4-imidazolecarboxylate + L-Aspartate <=> ADP + Orthophosphate + 1-(5'-Phosphoribosyl)-5-amino-4-(N-succinocarboxamide)-imidazole (R04591, EC 6.3.2.6). Catalysed by phosphoribosylaminoimidazole-succinocarboxamide synthase: HMF8227_01395.
9. 1-(5'-Phosphoribosyl)-5-amino-4-(N-succinocarboxamide)-imidazole <=> 1-(5'-Phosphoribosyl)-5-amino-4-imidazolecarboxamide. 1-(5'-Phosphoribosyl)-5-amino-4-(N-succinocarboxamide)-imidazole <=> Fumarate + 1-(5'-Phosphoribosyl)-5-amino-4-imidazolecarboxamide (R04559, EC 4.3.2.2). Catalysed by adenylosuccinate lyase: purB (HMF8227_01622).
10. 1-(5'-Phosphoribosyl)-5-amino-4-imidazolecarboxamide <=> 1-(5'-Phosphoribosyl)-5-formamido-4-imidazolecarboxamide. 10-Formyltetrahydrofolate + 1-(5'-Phosphoribosyl)-5-amino-4-imidazolecarboxamide <=> Tetrahydrofolate + 1-(5'-Phosphoribosyl)-5-formamido-4-imidazolecarboxamide (R04560, EC 2.1.2.3). Catalysed by phosphoribosylaminoimidazolecarboxamide formyltransferase / IMP cyclohydrolase: purH (HMF8227_02854).
11. 1-(5'-Phosphoribosyl)-5-formamido-4-imidazolecarboxamide <=> IMP. IMP + H2O <=> 1-(5'-Phosphoribosyl)-5-formamido-4-imidazolecarboxamide (R01127, EC 3.5.4.10). Catalysed by phosphoribosylaminoimidazolecarboxamide formyltransferase / IMP cyclohydrolase: purH.

[Reaction sequence 8]
1. L-Glutamate <=> L-Glutamyl-tRNA(Glu). tRNA(Glu) + L-Glutamate + ATP <=> L-Glutamyl-tRNA(Glu) + Diphosphate + AMP (R05578, EC 6.1.1.17). Catalysed by glutamyl-tRNA synthetase: earS (HMF8227_01106).
2. L-Glutamyl-tRNA(Glu) <=> (S)-4-Amino-5-oxopentanoate. L-Glutamyl-tRNA(Glu) + NADPH + H+ <=> (S)-4-Amino-5-oxopentanoate + tRNA(Glu) + NADP+ (R04109, EC 1.2.1.70). Catalysed by glutamyl-tRNA reductase: hemA (HMF8227_01011).
3. (S)-4-Amino-5-oxopentanoate <=> 5-Aminolevulinate. 5-Aminolevulinate <=> (S)-4-Amino-5-oxopentanoate (R02272, EC 5.4.3.8). Catalysed by glutamate-1-semialdehyde 2,1-aminomutase: hemL (HMF8227_00488).
4. 5-Aminolevulinate <=> Porphobilinogen. 2 5-Aminolevulinate <=> Porphobilinogen + 2 H2O (R00036, EC 4.2.1.24). Catalysed by porphobilinogen synthase: hemB (HMF8227_02811).
5. Porphobilinogen <=> Hydroxymethylbilane. 4 Porphobilinogen + H2O <=> Hydroxymethylbilane + 4 Ammonia (R00084, EC 2.5.1.61). Catalysed by hydroxymethylbilane synthase: hemC (HMF8227_02894).
6. Hydroxymethylbilane <=> Uroporphyrinogen III. Hydroxymethylbilane <=> Uroporphyrinogen III + H2O (R03165, EC 4.2.1.75). Catalysed by uroporphyrinogen III methyltransferase / synthase: hemD (HMF8227_02893).
7. Uroporphyrinogen III <=> Coproporphyrinogen III. Uroporphyrinogen III <=> Coproporphyrinogen III + 4 CO2 (R03197, EC 4.1.1.37). Catalysed by uroporphyrinogen decarboxylase: hemE (HMF8227_02819).
8. Coproporphyrinogen III <=> Protoporphyrinogen IX. Coproporphyrinogen III + Oxygen <=> Protoporphyrinogen IX + 2 CO2 + 2 H2O (R03220, EC 1.3.3.3). Catalysed by coproporphyrinogen III oxidase: cpoX (HMF8227_00029). Alternatively: Coproporphyrinogen III + 2 S-Adenosyl-L-methionine <=> Protoporphyrinogen IX + 2 CO2 + 2 L-Methionine + 2 5'-Deoxyadenosine (R06895, EC 1.3.98.3). Catalysed by oxygen-independent coproporphyrinogen III oxidase: HMF8227_02971.
9. Protoporphyrinogen IX <=> Protoporphyrin. Protoporphyrinogen IX + 3 Acceptor <=> Protoporphyrin + 3 Reduced acceptor (R12605, EC 1.3.99.-). Catalysed by protoporphyrinogen IX oxidase: HMF8227_00492.
10. Protoporphyrin <=> Heme. Protoporphyrin + Fe2+ <=> Heme + 2 H+ (R00310, EC 4.98.1.1). Catalysed by protoporphyrin/coproporphyrin ferrochelatase: hemH (HMF8227_02638).

[Reaction sequence 9]
1. 5-Phospho-alpha-D-ribose 1-diphosphate <=> 1-(5-Phospho-D-ribosyl)-ATP. 1-(5-Phospho-D-ribosyl)-ATP + Diphosphate <=> ATP + 5-Phospho-alpha-D-ribose 1-diphosphate (R01071, EC 2.4.2.17). Catalysed by ATP phosphoribosyltransferase: hisG (HMF8227_00974).
2. 1-(5-Phospho-D-ribosyl)-ATP <=> Phosphoribosyl-AMP. 1-(5-Phospho-D-ribosyl)-ATP + H2O <=> Phosphoribosyl-AMP + Diphosphate (R04035, EC 3.6.1.31). Catalysed by phosphoribosyl-AMP cyclohydrolase / phosphoribosyl-ATP pyrophosphohydrolase: HMF8227_00967.
3. Phosphoribosyl-AMP <=> 5-(5-Phospho-D-ribosylaminoformimino)-1-(5-phosphoribosyl)-imidazole-4-carboxamide. Phosphoribosyl-AMP + H2O <=> 5-(5-Phospho-D-ribosylaminoformimino)-1-(5-phosphoribosyl)-imidazole-4-carboxamide (R04037, EC 3.5.4.19). Catalysed by phosphoribosyl-AMP cyclohydrolase / phosphoribosyl-ATP pyrophosphohydrolase: HMF8227_00967.
4. 5-(5-Phospho-D-ribosylaminoformimino)-1-(5-phosphoribosyl)-imidazole-4-carboxamide <=> N-(5'-Phospho-D-1'-ribulosylformimino)-5-amino-1-(5''-phospho-D-ribosyl)-4-imidazolecarboxamide (R04640, EC 5.3.1.16). Catalysed by phosphoribosylformimino-5-aminoimidazole carboxamide ribotide isomerase: hisA (HMF8227_00969).
5. N-(5'-Phospho-D-1'-ribulosylformimino)-5-amino-1-(5''-phospho-D-ribosyl)-4-imidazolecarboxamide <=> D-erythro-1-(Imidazol-4-yl)glycerol 3-phosphate. N-(5'-Phospho-D-1'-ribulosylformimino)-5-amino-1-(5''-phospho-D-ribosyl)-4-imidazolecarboxamide + L-Glutamine <=> D-erythro-1-(Imidazol-4-yl)glycerol 3-phosphate + 1-(5'-Phosphoribosyl)-5-amino-4-imidazolecarboxamide + L-Glutamate (R04558, EC 4.3.2.10). Catalysed by imidazole glycerol-phosphate synthase subunit HisF: hisF (HMF8227_00968); imidazole glycerol-phosphate synthase subunit HisH: hisH (HMF8227_00970).
6. D-erythro-1-(Imidazol-4-yl)glycerol 3-phosphate <=> 3-(Imidazol-4-yl)-2-oxopropyl phosphate. D-erythro-1-(Imidazol-4-yl)glycerol 3-phosphate <=> 3-(Imidazol-4-yl)-2-oxopropyl phosphate + H2O (R03457, EC 4.2.1.19). Catalysed by imidazoleglycerol-phosphate dehydratase / histidinol-phosphatase: hisB (HMF8227_00971).
7. 3-(Imidazol-4-yl)-2-oxopropyl phosphate <=> L-Histidinol phosphate. L-Histidinol phosphate + 2-Oxoglutarate <=> 3-(Imidazol-4-yl)-2-oxopropyl phosphate + L-Glutamate (R03243, EC 2.6.1.9). Catalysed by histidinol-phosphate aminotransferase: hisC (HMF8227_00972).
8. L-Histidinol phosphate <=> L-Histidinol. L-Histidinol phosphate + H2O <=> L-Histidinol + Orthophosphate (R03013, EC 3.1.3.15). Catalysed by imidazoleglycerol-phosphate dehydratase / histidinol-phosphatase: hisB.
9. L-Histidinol <=> L-Histidinal. L-Histidinol + NAD+ <=> L-Histidinal + NADH + H+ (R03012, EC 1.1.1.23). Catalysed by histidinol dehydrogenase: hisD (HMF8227_00973).
10. L-Histidinal <=> L-Histidine. L-Histidinal + H2O + NAD+ <=> L-Histidine + NADH + H+ (R01163, EC 1.1.1.23). Catalysed by histidinol dehydrogenase: hisD.

[Reaction sequence 10]
1. alpha-D-Glucose <=> alpha-D-Glucose 6-phosphate. ATP + alpha-D-Glucose <=> ADP + alpha-D-Glucose 6-phosphate (R01786, EC 2.7.1.2). Catalysed by glucokinase: HMF8227_01665; glucokinase: HMF8227_01509.
2. alpha-D-Glucose 6-phosphate <=> D-Fructose 6-phosphate. Reaction R13199 (HMF8227_02431), as in step 9 of reaction sequence 5.
3. D-Fructose 6-phosphate <=> D-Fructose 1,6-bisphosphate. ATP + D-Fructose 6-phosphate <=> ADP + D-Fructose 1,6-bisphosphate (R00756, EC 2.7.1.11). Catalysed by 6-phosphofructokinase 1: pfkA (HMF8227_01587).
4. D-Fructose 1,6-bisphosphate <=> Glycerone phosphate + D-Glyceraldehyde 3-phosphate (R01068, EC 4.1.2.13). Catalysed by fructose-bisphosphate aldolase, class I: aldO (HMF8227_00624).
5. Glycerone phosphate <=> D-Glyceraldehyde 3-phosphate. D-Glyceraldehyde 3-phosphate <=> Glycerone phosphate (R01015, EC 5.3.1.1). Catalysed by triosephosphate isomerase (TIM): tpiA (HMF8227_01033).
6. D-Glyceraldehyde 3-phosphate <=> 3-Phospho-D-glyceroyl phosphate. D-Glyceraldehyde 3-phosphate + Orthophosphate + NAD+ <=> 3-Phospho-D-glyceroyl phosphate + NADH + H+ (R01061, EC 1.2.1.12). Catalysed by glyceraldehyde 3-phosphate dehydrogenase (phosphorylating): gapA (HMF8227_01684), HMF8227_01690.
7. 3-Phospho-D-glyceroyl phosphate <=> 3-Phospho-D-glycerate. ATP + 3-Phospho-D-glycerate <=> ADP + 3-Phospho-D-glyceroyl phosphate (R01512, EC 2.7.2.3). Catalysed by phosphoglycerate kinase: HMF8227_00623.
8. 3-Phospho-D-glycerate <=> 2-Phospho-D-glycerate. 2-Phospho-D-glycerate <=> 3-Phospho-D-glycerate (R01518, EC 5.4.2.12). Catalysed by 2,3-bisphosphoglycerate-independent phosphoglycerate mutase: gpmI (HMF8227_02773).
9. 2-Phospho-D-glycerate <=> Phosphoenolpyruvate. 2-Phospho-D-glycerate <=> Phosphoenolpyruvate + H2O (R00658, EC 4.2.1.11). Catalysed by enolase 1/2/3: HMF8227_02072.
10. Phosphoenolpyruvate <=> Pyruvate. ATP + Pyruvate <=> ADP + Phosphoenolpyruvate (R00200, EC 2.7.1.40). Catalysed by pyruvate kinase: HMF8227_01670.

[Reaction sequence 11]
1. L-Aspartate <=> 4-Phospho-L-aspartate. ATP + L-Aspartate <=> ADP + 4-Phospho-L-aspartate (R00480, EC 2.7.2.4). Catalysed by aspartate kinase: lysC (HMF8227_02649); bifunctional aspartokinase / homoserine dehydrogenase 1: thrA (HMF8227_02436).
2. 4-Phospho-L-aspartate <=> L-Aspartate 4-semialdehyde. L-Aspartate 4-semialdehyde + Orthophosphate + NADP+ <=> 4-Phospho-L-aspartate + NADPH + H+ (R02291, EC 1.2.1.11). Catalysed by aspartate-semialdehyde dehydrogenase: HMF8227_01954.
3. L-Aspartate 4-semialdehyde <=> (2S,4S)-4-Hydroxy-2,3,4,5-tetrahydrodipicolinate. L-Aspartate 4-semialdehyde + Pyruvate <=> (2S,4S)-4-Hydroxy-2,3,4,5-tetrahydrodipicolinate + H2O (R10147, EC 4.3.3.7). Catalysed by 4-hydroxy-tetrahydrodipicolinate synthase: dapA (HMF8227_01393).
4. (2S,4S)-4-Hydroxy-2,3,4,5-tetrahydrodipicolinate <=> 2,3,4,5-Tetrahydrodipicolinate. 2,3,4,5-Tetrahydrodipicolinate + NAD+ + H2O <=> (2S,4S)-4-Hydroxy-2,3,4,5-tetrahydrodipicolinate + NADH + H+ (R04198, EC 1.17.1.8). Catalysed by 4-hydroxy-tetrahydrodipicolinate reductase: dapB (HMF8227_01804). Alternatively: 2,3,4,5-Tetrahydrodipicolinate + NADP+ + H2O <=> (2S,4S)-4-Hydroxy-2,3,4,5-tetrahydrodipicolinate + NADPH + H+ (R04199, EC 1.17.1.8). Catalysed by 4-hydroxy-tetrahydrodipicolinate reductase: dapB.
5. 2,3,4,5-Tetrahydrodipicolinate <=> N-Succinyl-2-L-amino-6-oxoheptanedioate. Succinyl-CoA + 2,3,4,5-Tetrahydrodipicolinate + H2O <=> CoA + N-Succinyl-2-L-amino-6-oxoheptanedioate (R04365, EC 2.3.1.117). Catalysed by 2,3,4,5-tetrahydropyridine-2,6-dicarboxylate N-succinyltransferase: dapD (HMF8227_02157).
6. N-Succinyl-2-L-amino-6-oxoheptanedioate <=> N-Succinyl-LL-2,6-diaminoheptanedioate. N-Succinyl-LL-2,6-diaminoheptanedioate + 2-Oxoglutarate <=> N-Succinyl-2-L-amino-6-oxoheptanedioate + L-Glutamate (R04475, EC 2.6.1.17). Catalysed by acetylornithine/N-succinyldiaminopimelate aminotransferase: argD (HMF8227_02721).
7. N-Succinyl-LL-2,6-diaminoheptanedioate <=> LL-2,6-Diaminoheptanedioate. N-Succinyl-LL-2,6-diaminoheptanedioate + H2O <=> Succinate + LL-2,6-Diaminoheptanedioate (R02734, EC 3.5.1.18). Catalysed by succinyl-diaminopimelate desuccinylase: dapE (HMF8227_01646), HMF8227_02227.
8. LL-2,6-Diaminoheptanedioate <=> meso-2,6-Diaminoheptanedioate (R02735, EC 5.1.1.7). Catalysed by diaminopimelate epimerase: dapF (HMF8227_02923).
9. meso-2,6-Diaminoheptanedioate <=> L-Lysine. meso-2,6-Diaminoheptanedioate <=> L-Lysine + CO2 (R00451, EC 4.1.1.20). Catalysed by diaminopimelate decarboxylase: lysA (HMF8227_02924).

[Reaction sequence 12]
1. GTP <=> 2,5-Diamino-6-(5-phospho-D-ribosylamino)pyrimidin-4(3H)-one. GTP + 4 H2O <=> Formate + 2,5-Diamino-6-(5-phospho-D-ribosylamino)pyrimidin-4(3H)-one + 2 Orthophosphate (R00425, EC 3.5.4.25). Catalysed by GTP cyclohydrolase II: ribA (HMF8227_02910); 3,4-dihydroxy 2-butanone 4-phosphate synthase / GTP cyclohydrolase II: HMF8227_00927.
2. 2,5-Diamino-6-(5-phospho-D-ribosylamino)pyrimidin-4(3H)-one <=> 5-Amino-6-(5'-phosphoribosylamino)uracil. 2,5-Diamino-6-(5-phospho-D-ribosylamino)pyrimidin-4(3H)-one + H2O <=> 5-Amino-6-(5'-phosphoribosylamino)uracil + Ammonia (R03459, EC 3.5.4.26). Catalysed by diaminohydroxyphosphoribosylaminopyrimidine deaminase / 5-amino-6-(5-phosphoribosylamino)uracil reductase: ribD (HMF8227_00925).
3. 5-Amino-6-(5'-phosphoribosylamino)uracil <=> 5-Amino-6-(5'-phospho-D-ribitylamino)uracil. 5-Amino-6-(5'-phospho-D-ribitylamino)uracil + NADP+ <=> 5-Amino-6-(5'-phosphoribosylamino)uracil + NADPH + H+ (R03458, EC 1.1.1.193). Catalysed by diaminohydroxyphosphoribosylaminopyrimidine deaminase / 5-amino-6-(5-phosphoribosylamino)uracil reductase: ribD.
4. 5-Amino-6-(5'-phospho-D-ribitylamino)uracil <=> 5-Amino-6-(1-D-ribitylamino)uracil. 5-Amino-6-(5'-phospho-D-ribitylamino)uracil + H2O <=> 5-Amino-6-(1-D-ribitylamino)uracil + Orthophosphate (R07280, EC 3.1.3.104). Catalysed by FMN hydrolase / 5-amino-6-(5-phospho-D-ribitylamino)uracil phosphatase: HMF8227_02920.
5. New starting compound: D-Ribulose 5-phosphate <=> L-3,4-Dihydroxybutan-2-one 4-phosphate. D-Ribulose 5-phosphate <=> L-3,4-Dihydroxybutan-2-one 4-phosphate + Formate (R07281, EC 4.1.99.12). Catalysed by 3,4-dihydroxy 2-butanone 4-phosphate synthase / GTP cyclohydrolase II: HMF8227_00927.
6. 5-Amino-6-(1-D-ribitylamino)uracil + L-3,4-Dihydroxybutan-2-one 4-phosphate <=> 6,7-Dimethyl-8-(D-ribityl)lumazine. 5-Amino-6-(1-D-ribitylamino)uracil + L-3,4-Dihydroxybutan-2-one 4-phosphate <=> 6,7-Dimethyl-8-(D-ribityl)lumazine + 2 H2O + Orthophosphate (R04457, EC 2.5.1.78). Catalysed by 6,7-dimethyl-8-ribityllumazine synthase: ribH (HMF8227_00928).
7. 6,7-Dimethyl-8-(D-ribityl)lumazine <=> Riboflavin. 2 6,7-Dimethyl-8-(D-ribityl)lumazine <=> Riboflavin + 5-Amino-6-(1-D-ribitylamino)uracil (R00066, EC 2.5.1.9). Catalysed by riboflavin synthase: ribE (HMF8227_00926).
8. Riboflavin <=> FMN. ATP + Riboflavin <=> ADP + FMN (R00549, EC 2.7.1.26). Catalysed by riboflavin kinase / FMN adenylyltransferase: ribF (HMF8227_02221).
9. FMN <=> FAD. ATP + FMN <=> Diphosphate + FAD (R00161, EC 2.7.7.2). Catalysed by riboflavin kinase / FMN adenylyltransferase: ribF.

[Reaction sequence 13]
1. L-Leucine <=> 4-Methyl-2-oxopentanoate. L-Leucine + 2-Oxoglutarate <=> 4-Methyl-2-oxopentanoate + L-Glutamate (R01090, EC 2.6.1.42). Catalysed by branched-chain amino acid aminotransferase: ilvE.
2. 4-Methyl-2-oxopentanoate + Enzyme N6-(lipoyl)lysine => [Dihydrolipoyllysine-residue (2-methylpropanoyl)transferase] S-(3-methylbutanoyl)dihydrolipoyllysine. 4-Methyl-2-oxopentanoate + Thiamin diphosphate <=> 3-Methyl-1-hydroxybutyl-ThPP + CO2 (R07601, EC 1.2.4.4). Catalysed by 2-oxoisovalerate dehydrogenase E1 component subunit alpha: HMF8227_01397; 2-oxoisovalerate dehydrogenase E1 component subunit beta: HMF8227_01398. Then: 3-Methyl-1-hydroxybutyl-ThPP + Enzyme N6-(lipoyl)lysine <=> [Dihydrolipoyllysine-residue (2-methylpropanoyl)transferase] S-(3-methylbutanoyl)dihydrolipoyllysine + Thiamin diphosphate (R07602, EC 1.2.4.4). Catalysed by 2-oxoisovalerate dehydrogenase E1 component subunit alpha: HMF8227_01397; 2-oxoisovalerate dehydrogenase E1 component subunit beta: HMF8227_01398.
3. [Dihydrolipoyllysine-residue (2-methylpropanoyl)transferase] S-(3-methylbutanoyl)dihydrolipoyllysine <=> 3-Methylbutanoyl-CoA + Enzyme N6-(dihydrolipoyl)lysine. 3-Methylbutanoyl-CoA + Enzyme N6-(dihydrolipoyl)lysine <=> CoA + [Dihydrolipoyllysine-residue (2-methylpropanoyl)transferase] S-(3-methylbutanoyl)dihydrolipoyllysine (R04097, EC 2.3.1.168). Catalysed by 2-oxoisovalerate dehydrogenase E2 component (dihydrolipoyl transacylase): bkdB (HMF8227_01399).
4. Enzyme N6-(dihydrolipoyl)lysine <=> Enzyme N6-(lipoyl)lysine. Reaction R07618 (pdhD), as in step 6 of reaction sequence 4.
5. From the product of step 3: 3-Methylbutanoyl-CoA <=> 3-Methylcrotonyl-CoA. 3-Methylbutanoyl-CoA + FAD <=> 3-Methylcrotonyl-CoA + FADH2 (R04095, EC 1.3.8.4, 1.3.8.7). Catalysed by acyl-CoA dehydrogenase: HMF8227_01912; isovaleryl-CoA dehydrogenase: HMF8227_01313.
6. 3-Methylcrotonyl-CoA <=> 3-Methylglutaconyl-CoA. ATP + 3-Methylcrotonyl-CoA + HCO3- <=> ADP + Orthophosphate + 3-Methylglutaconyl-CoA (R04138, EC 6.4.1.4). Catalysed by 3-methylcrotonyl-CoA carboxylase alpha subunit: HMF8227_01310; 3-methylcrotonyl-CoA carboxylase beta subunit: HMF8227_01312.
7. 3-Methylglutaconyl-CoA <=> (S)-3-Hydroxy-3-methylglutaryl-CoA. (S)-3-Hydroxy-3-methylglutaryl-CoA <=> 3-Methylglutaconyl-CoA + H2O (R02085, EC 4.2.1.18). Catalysed by methylglutaconyl-CoA hydratase: liuC (HMF8227_01311).
8. (S)-3-Hydroxy-3-methylglutaryl-CoA <=> Acetoacetate. (S)-3-Hydroxy-3-methylglutaryl-CoA <=> Acetyl-CoA + Acetoacetate (R01360, EC 4.1.3.4). Catalysed by hydroxymethylglutaryl-CoA lyase: hmgL (HMF8227_01309).

[Reaction sequence 14]
1. Chorismate <=> 4-Hydroxybenzoate. 4-Hydroxybenzoate + Pyruvate <=> Chorismate (R01302, EC 4.1.3.40). Catalysed by chorismate lyase: ubiC (HMF8227_00069).
2. 4-Hydroxybenzoate + all-trans-Polyprenyl diphosphate <=> 4-Hydroxy-3-polyprenylbenzoate. all-trans-Polyprenyl diphosphate + 4-Hydroxybenzoate <=> 4-Hydroxy-3-polyprenylbenzoate + Diphosphate (R05000, EC 2.5.1.39). Catalysed by 4-hydroxybenzoate polyprenyltransferase: ubiA (HMF8227_00070).
3. 4-Hydroxy-3-polyprenylbenzoate <=> 2-Polyprenylphenol. 2-Polyprenylphenol + CO2 <=> 4-Hydroxy-3-polyprenylbenzoate (R04985, EC 4.1.1.98). Catalysed by 4-hydroxy-3-polyprenylbenzoate decarboxylase: ubiD (HMF8227_02947); flavin prenyltransferase: ubiX (HMF8227_00248).
4. 2-Polyprenylphenol <=> 2-Polyprenyl-6-hydroxyphenol. 2-Polyprenylphenol + NADPH + H+ + Oxygen <=> 2-Polyprenyl-6-hydroxyphenol + NADP+ + H2O (R08768, EC 1.14.13.240). Catalysed by 2-polyprenylphenol 6-hydroxylase: HMF8227_00634.
5. 2-Polyprenyl-6-hydroxyphenol <=> 2-Polyprenyl-6-methoxyphenol. 2-Polyprenyl-6-hydroxyphenol + S-Adenosyl-L-methionine <=> 2-Polyprenyl-6-methoxyphenol + S-Adenosyl-L-homocysteine (R08769, EC 2.1.1.222). Catalysed by 2-polyprenyl-6-hydroxyphenyl methylase / 3-demethylubiquinone-9 3-methyltransferase: HMF8227_00978, HMF8227_01569.
6. 2-Polyprenyl-6-methoxyphenol <=> 2-Methoxy-6-all-trans-polyprenyl-1,4-benzoquinol. 2-Polyprenyl-6-methoxyphenol + Oxygen <=> 2-Methoxy-6-all-trans-polyprenyl-1,4-benzoquinol + H2O (R12658, EC 1.14.13.-). Catalysed by 2-octaprenyl-6-methoxyphenol hydroxylase: ubiI (HMF8227_00633).
7. 2-Methoxy-6-all-trans-polyprenyl-1,4-benzoquinol <=> 5-Methoxy-2-methyl-3-(all-trans-polyprenyl)benzene-1,4-diol. S-Adenosyl-L-methionine + 2-Methoxy-6-all-trans-polyprenyl-1,4-benzoquinol <=> S-Adenosyl-L-homocysteine + 5-Methoxy-2-methyl-3-(all-trans-polyprenyl)benzene-1,4-diol (R09737, EC 2.1.1.201). Catalysed by demethylmenaquinone methyltransferase / 2-methoxy-6-polyprenyl-1,4-benzoquinol methylase: ubiE (HMF8227_02801).
8. 5-Methoxy-2-methyl-3-(all-trans-polyprenyl)benzene-1,4-diol <=> 3-Demethylubiquinol. 5-Methoxy-2-methyl-3-(all-trans-polyprenyl)benzene-1,4-diol + Reduced acceptor + Oxygen <=> 3-Demethylubiquinol + Acceptor + H2O (R12067, EC 1.14.99.60). Catalysed by 3-demethoxyubiquinol 3-hydroxylase: ubiF (HMF8227_00997).
9. 3-Demethylubiquinol <=> Ubiquinol. S-Adenosyl-L-methionine + 3-Demethylubiquinol <=> S-Adenosyl-L-homocysteine + Ubiquinol (R12657, EC 2.1.1.64). Catalysed by 2-polyprenyl-6-hydroxyphenyl methylase / 3-demethylubiquinone-9 3-methyltransferase: HMF8227_00978, HMF8227_01569.

[Reaction sequence 15]
1. Oxaloacetate + Propanoyl-CoA <=> 2-Methylcitrate. 2-Methylcitrate + CoA <=> Propanoyl-CoA + Oxaloacetate + H2O (R00931, EC 2.3.3.5). Catalysed by 2-methylcitrate synthase: prpC.
2. 2-Methylcitrate <=> 2-Methyl-trans-aconitate. 2-Methylcitrate <=> 2-Methyl-trans-aconitate + H2O (R11263, EC 4.2.1.117). Catalysed by 2-methylcitrate dehydratase (2-methyl-trans-aconitate forming): acnA (HMF8227_00163).
3. 2-Methyl-trans-aconitate <=> (Z)-But-2-ene-1,2,3-tricarboxylate (R11264, EC 5.3.3.-). Catalysed by 2-methylaconitate isomerase: HMF8227_00164.
Alternative to steps 2-3: 2-Methylcitrate <=> (Z)-But-2-ene-1,2,3-tricarboxylate. 2-Methylcitrate <=> (Z)-But-2-ene-1,2,3-tricarboxylate + H2O (R04424, EC 4.2.1.79). Catalysed by 2-methylcitrate dehydratase: prpD (HMF8227_01407).
4. (Z)-But-2-ene-1,2,3-tricarboxylate <=> (2S,3R)-3-Hydroxybutane-1,2,3-tricarboxylate. (2S,3R)-3-Hydroxybutane-1,2,3-tricarboxylate <=> (Z)-But-2-ene-1,2,3-tricarboxylate + H2O (R04425, EC 4.2.1.99). Catalysed by aconitate hydratase 2 / 2-methylisocitrate dehydratase: acnB; aconitate hydratase A / 2-methylisocitrate dehydratase: HMF8227_00615.
5. (2S,3R)-3-Hydroxybutane-1,2,3-tricarboxylate <=> Succinate. (2S,3R)-3-Hydroxybutane-1,2,3-tricarboxylate <=> Pyruvate + Succinate (R00409, EC 4.1.3.30). Catalysed by isocitrate/methylisocitrate lyase: aceA (HMF8227_00787); methylisocitrate lyase: prpB (HMF8227_00161).
6. Succinate <=> Fumarate. Reaction R02164 (sdhA, sdhB, HMF8227_01278, HMF8227_01279), as in step 8 of reaction sequence 4.
7. Fumarate <=> (S)-Malate. Reaction R01082 (fumA, fumC), as in step 9 of reaction sequence 4.
8. (S)-Malate <=> Oxaloacetate. Reaction R00342 (HMF8227_02601), as in step 10 of reaction sequence 4.

[Reaction sequence 16]
1. ADP <=> dADP. dADP + Thioredoxin disulfide + H2O <=> Thioredoxin + ADP (R02017, EC 1.17.4.1). Catalysed by ribonucleoside-diphosphate reductase alpha chain: nrdA (HMF8227_01571); ribonucleoside-diphosphate reductase beta chain: nrdB (HMF8227_01572).
2. dADP <=> dATP. ATP + dADP <=> ADP + dATP (R01137, EC 2.7.4.6). Catalysed by nucleoside-diphosphate kinase: HMF8227_02251.
3. New starting compound: GDP <=> dGDP. dGDP + Thioredoxin disulfide + H2O <=> GDP + Thioredoxin (R02019, EC 1.17.4.1). Catalysed by ribonucleoside-diphosphate reductase alpha chain: nrdA; ribonucleoside-diphosphate reductase beta chain: nrdB.
4. dGDP <=> dGTP. ATP + dGDP <=> ADP + dGTP (R01857, EC 2.7.4.6). Catalysed by nucleoside-diphosphate kinase: HMF8227_02251.
5. New starting compound: CDP <=> dCDP. dCDP + Thioredoxin disulfide + H2O <=> Thioredoxin + CDP (R02024, EC 1.17.4.1). Catalysed by ribonucleoside-diphosphate reductase alpha chain: nrdA; ribonucleoside-diphosphate reductase beta chain: nrdB.
6. dCDP <=> dCTP. ATP + dCDP <=> ADP + dCTP (R02326, EC 2.7.4.6). Catalysed by nucleoside-diphosphate kinase: HMF8227_02251.
7. New starting compound: UDP <=> dUDP. dUDP + Thioredoxin disulfide + H2O <=> Thioredoxin + UDP (R02018, EC 1.17.4.1). Catalysed by ribonucleoside-diphosphate reductase alpha chain: nrdA; ribonucleoside-diphosphate reductase beta chain: nrdB.
8. dUDP <=> dUTP. ATP + dUDP <=> ADP + dUTP (R02331, EC 2.7.4.6). Catalysed by nucleoside-diphosphate kinase: HMF8227_02251.

[Reaction sequence 17]
1. Oxaloacetate <=> Phosphoenolpyruvate. ATP + Oxaloacetate <=> ADP + Phosphoenolpyruvate + CO2 (R00341, EC 4.1.1.49). Catalysed by phosphoenolpyruvate carboxykinase (ATP): pckA (HMF8227_00125).
2. Phosphoenolpyruvate <=> 2-Phospho-D-glycerate. Reaction R00658 (HMF8227_02072), as in step 9 of reaction sequence 10.
3. 2-Phospho-D-glycerate <=> 3-Phospho-D-glycerate. Reaction R01518 (gpmI), as in step 8 of reaction sequence 10.
4. 3-Phospho-D-glycerate <=> 3-Phospho-D-glyceroyl phosphate. Reaction R01512 (HMF8227_00623), as in step 7 of reaction sequence 10.
5. 3-Phospho-D-glyceroyl phosphate <=> D-Glyceraldehyde 3-phosphate. Reaction R01061 (gapA, HMF8227_01690), as in step 6 of reaction sequence 10.
6. D-Glyceraldehyde 3-phosphate <=> Glycerone phosphate. Reaction R01015 (tpiA), as in step 5 of reaction sequence 10.
7. Glycerone phosphate + D-Glyceraldehyde 3-phosphate <=> D-Fructose 1,6-bisphosphate. Reaction R01068 (aldO), as in step 4 of reaction sequence 10.
8. D-Fructose 1,6-bisphosphate <=> D-Fructose 6-phosphate. D-Fructose 1,6-bisphosphate + H2O <=> D-Fructose 6-phosphate + Orthophosphate (R00762, EC 3.1.3.11). Catalysed by fructose-1,6-bisphosphatase I: HMF8227_00249.

[Reaction sequence 18]
1. L-Glutamyl-tRNA(Glu) <=> (S)-4-Amino-5-oxopentanoate. Reaction R04109 (hemA), as in step 2 of reaction sequence 8.
2. (S)-4-Amino-5-oxopentanoate <=> 5-Aminolevulinate. Reaction R02272 (hemL), as in step 3 of reaction sequence 8.
3. 5-Aminolevulinate <=> Porphobilinogen. Reaction R00036 (hemB), as in step 4 of reaction sequence 8.
4. Porphobilinogen <=> Hydroxymethylbilane. Reaction R00084 (hemC), as in step 5 of reaction sequence 8.
5. Hydroxymethylbilane <=> Uroporphyrinogen III. Reaction R03165 (hemD), as in step 6 of reaction sequence 8.
6. Uroporphyrinogen III <=> Precorrin 2. 2 S-Adenosyl-L-methionine + Uroporphyrinogen III <=> 2 S-Adenosyl-L-homocysteine + Precorrin 2 (R03194, EC 2.1.1.107). Catalysed by uroporphyrin-III C-methyltransferase / precorrin-2 dehydrogenase / sirohydrochlorin ferrochelatase: cysG (HMF8227_00558); uroporphyrinogen III methyltransferase / synthase: hemD.
7. Precorrin 2 <=> Sirohydrochlorin. Precorrin 2 + NAD+ <=> Sirohydrochlorin + NADH + H+ (R03947, EC 1.3.1.76). Catalysed by uroporphyrin-III C-methyltransferase / precorrin-2 dehydrogenase / sirohydrochlorin ferrochelatase: cysG.
8. Sirohydrochlorin <=> Siroheme. Siroheme + 2 H+ <=> Fe2+ + Sirohydrochlorin (R02864, EC 4.99.1.4). Catalysed by uroporphyrin-III C-methyltransferase / precorrin-2 dehydrogenase / sirohydrochlorin ferrochelatase: cysG.

[Reaction sequence 19]
1. Phosphoenolpyruvate + D-Erythrose 4-phosphate <=> 2-Dehydro-3-deoxy-D-arabino-heptonate 7-phosphate. Phosphoenolpyruvate + D-Erythrose 4-phosphate + H2O <=> 2-Dehydro-3-deoxy-D-arabino-heptonate 7-phosphate + Orthophosphate (R01826, EC 2.5.1.54). Catalysed by 3-deoxy-7-phosphoheptulonate synthase: aroF (HMF8227_01341), HMF8227_01880.
2. 2-Dehydro-3-deoxy-D-arabino-heptonate 7-phosphate <=> 3-Dehydroquinate. 2-Dehydro-3-deoxy-D-arabino-heptonate 7-phosphate <=> 3-Dehydroquinate + Orthophosphate (R03083, EC 4.2.3.4). Catalysed by 3-dehydroquinate synthase: aroB (HMF8227_02748).

Name of this pathway: Metabolic pathways - Saliniradius amylolyticus
KEGG pathway salh01100
